Terpenoid backbone biosynthesis in Rhizobium tropici CIAT 899
Subsystem of Path2Models BMID000000142381, a genome-scale metabolic model of Rhizobium tropici CIAT 899. It holds 15 reactions and 13 genes.
The model assigns no subsystems; reactions are grouped by the KEGG pathway of their KEGG reaction, so a group may be only a fragment of its pathway. Arrows are two-way because the pipeline did not curate directions.

reaction | equation | compartment | EC | gene rule | PMID
MNXR341_i: Acetyl-CoA:acetyl-CoA C-acetyltransferase | CoA + acetoacetyl-CoA(4-) ⇌ 2 acetyl-CoA(4-) | intracellular | 2.3.1.16, 2.3.1.9 | RTCIAT899_CH03055 or RTCIAT899_CH17580 or RTCIAT899_CH18015 | -
MNXR1819_i: 1-Deoxy-D-xylulose-5-phosphate pyruvate-lyase (carboxylating) | H(+) + pyruvate + D-glyceraldehyde 3-phosphate ⇌ CO(2) + 1-deoxy-D-xylulose 5-phosphate(2-) | intracellular | 2.2.1.7 | RTCIAT899_CH04415 | -
MNXR1818_i: 1-Deoxy-D-xylulose-5-phosphate isomeroreductase | H(+) + NADPH + 1-deoxy-D-xylulose 5-phosphate(2-) ⇌ 2-C-methyl-D-erythritol 4-phosphate(2-) + NADP(+) | intracellular | 1.1.1.267 | RTCIAT899_CH16575 | -
MNXR3483_i: CTP: 2-C-Methyl-D-erythritol 4-phosphate cytidylyltransferase | H(+) + diphosphate(3-) + 4-CDP-2-C-methyl-D-erythritol(2-) ⇌ H(+) + 2-C-methyl-D-erythritol 4-phosphate(2-) + CTP(3-) | intracellular | 2.7.7.60 | RTCIAT899_CH08655 | -
MNXR57608_i: dimethyallyl diphosphate:NADP+ oxidoreductase | Dimethylallyl diphosphate + H2O + NADP(+) ⇌ H(+) + NADPH + 1-hydroxy-2-methyl-2-(E)-butenyl 4-diphosphate | intracellular | 1.17.1.2 | RTCIAT899_CH04595 | -
MNXR57061_i: (E)-4-hydroxy-3-methylbut-2-en-1-yl-diphosphate:oxidized ferredoxin oxidoreductase (hydrating) | H(+) + 2-C-methyl-D-erythritol 2,4-cyclic diphosphate(2-) + 2 reduced ferredoxin ⇌ 2 oxidized ferredoxin + H2O + 1-hydroxy-2-methyl-2-(E)-butenyl 4-diphosphate | intracellular | 1.17.7.1 | RTCIAT899_CH18050 | -
MNXR55241_i: R08210 | Dimethylallyl diphosphate + H2O + NAD(+) ⇌ H(+) + NADH(2-) + 1-hydroxy-2-methyl-2-(E)-butenyl 4-diphosphate | intracellular | 1.17.1.2 | RTCIAT899_CH04595 | -
MNXR57060_i: isopentenyl-diphosphate:NAD(P)+ oxidoreductase | H2O + NADP(+) + Isopentenyl diphosphate ⇌ H(+) + NADPH + 1-hydroxy-2-methyl-2-(E)-butenyl 4-diphosphate | intracellular | 1.17.1.2 | RTCIAT899_CH04595 | -
MNXR55660_i: isopentenyl-diphosphate:NAD+ oxidoreductase | H2O + NAD(+) + Isopentenyl diphosphate ⇌ H(+) + NADH(2-) + 1-hydroxy-2-methyl-2-(E)-butenyl 4-diphosphate | intracellular | 1.17.1.2 | RTCIAT899_CH04595 | -
MNXR1102_i: ATP:4-(Cytidine 5'-diphospho)-2-C-methyl-D-erythritol 2-phosphotransferase | H(+) + 4-CDP-2-C-methyl-D-erythritol 2-phosphate + ADP ⇌ 4-CDP-2-C-methyl-D-erythritol(2-) + ATP | intracellular | 2.7.1.148 | RTCIAT899_CH04200 | -
MNXR3474_i: 2-Phospho-4-(cytidine 5'-diphospho)-2-C-methyl-D-erythritol CMP-lyase (cyclizing) | 4-CDP-2-C-methyl-D-erythritol 2-phosphate ⇌ 2-C-methyl-D-erythritol 2,4-cyclic diphosphate(2-) + CMP | intracellular | 4.6.1.12 | RTCIAT899_CH08655 | -
MNXR55238_i: GPPSYN-RXN | Dimethylallyl diphosphate + Isopentenyl diphosphate ⇌ Geranyl diphosphate + diphosphate(3-) | intracellular | 2.5.1.1, 2.5.1.10, 2.5.1.29 | RTCIAT899_CH18040 or RTCIAT899_PB00430 | -
MNXR55607_i: Geranyl-diphosphate:isopentenyl-diphosphate geranyltrans-transferase | Geranyl diphosphate + Isopentenyl diphosphate ⇌ diphosphate(3-) + Farnesyl diphosphate | intracellular | 2.5.1.1, 2.5.1.10, 2.5.1.29 | RTCIAT899_CH18040 or RTCIAT899_PB00430 | -
MNXR55990_i: (2E,6E)-farnesyl-diphosphate:isopentenyl-diphosphate cistransferase (adding 8 isopentenyl units) | Farnesyl diphosphate + 8 Isopentenyl diphosphate ⇌ 8 diphosphate(3-) + Undecaprenyl diphosphate | intracellular | 2.5.1.31 | RTCIAT899_CH08510 | -
MNXR55805_i: (2E,6E)-farnesyl-diphosphate:isopentenyl-diphosphate farnesyltranstransferase (adding 5 isopentenyl units) | Farnesyl diphosphate + 5 Isopentenyl diphosphate ⇌ 5 diphosphate(3-) + all-trans-Octaprenyl diphosphate | intracellular | 2.5.1.90 | RTCIAT899_CH04210 | -

Genes: RTCIAT899_CH03055, RTCIAT899_CH17580, RTCIAT899_CH18015, RTCIAT899_CH04415, RTCIAT899_CH16575, RTCIAT899_CH08655, RTCIAT899_CH04200, RTCIAT899_CH18050, RTCIAT899_CH04595, RTCIAT899_CH18040, RTCIAT899_PB00430, RTCIAT899_CH08510, RTCIAT899_CH04210